Phenylalanine metabolism in Bacteroides uniformis CL03T12C37
Subsystem of 997890.6 (emmamglass/PATHGENN), a genome-scale metabolic model of Bacteroides uniformis CL03T12C37. It holds 7 reactions and 15 genes.
The model file names no subsystems; reactions are grouped by the subsystem or pathway that their identifiers have in BiGG, VMH, KEGG or MetaCyc, so a group may be only a fragment of its pathway.
Identifiers like bun:Bun01g_05590 are KEGG genes, often of other species, which seem to stand in for this genome's matching genes.

reaction | equation | compartment | EC | gene rule | PMID
Caffeoyl-CoA O-methyltransferase | S-Adenosyl-L-methionine + Caffeoyl-CoA <-> Feruloyl-CoA + S-Adenosyl-homocysteine + H+ | cytosol | 2.1.1.104 | bun:Bun01g_05590 | -
Phenylalanine Transaminase | Phenylpyruvate + L-Glutamate <-> L-Phenylalanine + 2-Oxoglutarate | cytosol | 2.6.1.1, 2.6.1.5, 2.6.1.57 | bun:Bun01g_09770 or bun:Bun01g_33850 or tta:Theth_1270 or bhl:Bache_2087 or bun:Bun01g_02040 | -
2-phenylacetamide amidohydrolase | 2-Phenylacetamide + H2O + H+ <-> NH3 + PACT | cytosol | 3.5.1.4 | lagg:B0E33_10030 | -
Phenylacetate-Coa Ligase | PACT + ATP + CoA -> Phenylacetyl-CoA + PPi + AMP + 2 H+ | cytosol | 6.2.1.30 | bun:Bun01g_25130 or carg:RSJ17_18315 or dba:Dbac_1405 or bun:Bun01g_22160 or dalk:DSCA_28400 or sur:STAUR_0538 | -
3-oxo-5,6-dehydrosuberyl-CoA thiolase | (5Z)-7-carboxy-3-oxohept-5-enoyl-CoA + CoA <-> 5-Carboxy-2-pentenoyl-CoA + Acetyl-CoA | cytosol | 2.3.1.16 | aalg:AREALGSMS7_02917 | -
2-(1,2-Epoxy-1,2-Dihydrophenyl)Acetyl-Coa Isomerase | 2-Oxepin-2(3H)-ylideneacetyl-CoA -> 2-(1,2-Epoxy-1,2-dihydrophenyl)acetyl-CoA | cytosol | 5.3.3.18 | aalg:AREALGSMS7_02917 | -
4-Hydroxy-2-Oxopentanoate Pyruvate-Lyase (Acetaldehyde-Forming) | Pyruvate + Acetaldehyde <-> 4-Hydroxy-2-oxovalerate | cytosol | 4.1.3.39 | ral:Rumal_0376 | -